One subsystem of Path2Models BMID000000141875, a genome-scale metabolic model of Pseudomonas putida (strain KT2440): 5 reactions and 10 genes.
The model assigns no subsystems; reactions are grouped by the KEGG pathway of their KEGG reaction, so a group may be only a fragment of its pathway. Arrows are two-way because the pipeline did not curate directions.

- H2O + Myrtenol + an oxidized electron acceptor <=> AH2 + dioxygen + alpha-pinene in the intracellular. alpha-Pinene dehydrogenase (EC 1.14.-.-), encoded by PP_1955.
- H2O + pinocarveol <=> 2 H(+) + dioxygen + alpha-pinene + 2 e(-) in the intracellular. alpha-Pinene monooxygenase (EC 1.14.-.-), encoded by PP_1955.
- H2O + perillyl aldehyde + NAD(+) <=> 2 H(+) + NADH(2-) + perillate in the intracellular. Aldehyde:NAD+ oxidoreductase (EC 1.2.1.3), encoded by PP_0545 or PP_2680 or PP_2694 or PP_5258.
- 3-Hydroxy-2,6-dimethyl-5-methylene-heptanoyl-CoA <=> trans-2-Methyl-5-isopropylhexa-2,5-dienoyl-CoA + H2O in the intracellular. trans-2-Methyl-5-isopropylhexa-2,5-dienoyl-CoA hydro-lyase (EC 4.2.1.17), encoded by PP_1845 or PP_2136 or PP_2217 or PP_3284 or PP_4030.
- 3-Hydroxy-2,6-dimethyl-5-methylene-heptanoyl-CoA <=> cis-2-Methyl-5-isopropylhexa-2,5-dienoyl-CoA + H2O in the intracellular. cis-2-Methyl-5-isopropylhexa-2,5-dienoyl-CoA hydro-lyase (EC 4.2.1.17), encoded by PP_1845 or PP_2136 or PP_2217 or PP_3284 or PP_4030.

Subsystem: Limonene and pinene degradation